Glycerophospholipid metabolism in Staphylococcus aureus subsp aureus CGS00
Subsystem of AGORA2 Staphylococcus aureus subsp aureus CGS00, a genome-scale metabolic model of Staphylococcus aureus subsp aureus CGS00, version 2.01. It holds 160 reactions and 22 genes.

reaction | equation | compartment | EC | gene rule | PMID
14-methyl-hexa-decanoyl-ACP[acyl-carrier-protein] transferase | 14-methyl-hexa-decanoyl-ACP + CoA <-> acyl carrier protein + fa12coa,Anteiso-C17:0 CoA Anteisoheptadecanoyl-CoA | cytosol | 2.3.1.180 | CGSSA00_RS22865 | -
2-methylbutanoyl-CoA[acyl-carrier-protein] transferase | 2-methylbutanoyl-CoA(4-) + acyl carrier protein <-> 2-methylbutanoyl-ACP,2-methylbutyryl-ACP + CoA | cytosol | 2.3.1.180 | CGSSA00_RS22865 | -
12-methyl-tetra-decanoyl-ACP[acyl-carrier-protein] transferase | 12-methyl-tetra-decanoyl-ACP + CoA <-> acyl carrier protein + fa4coa,Anteiso-C15:0 CoA Anteisopentadecanoyl-CoA | cytosol | 2.3.1.180 | CGSSA00_RS22865 | -
2-methylpropionyl-CoA[acyl-carrier-protein] transferase | acyl carrier protein + isobutyryl-CoA(4-) <-> 2-methylpropionyl-ACP,isobutyryl-ACP + CoA | cytosol | 2.3.1.180 | CGSSA00_RS22865 | -
14-methyl-pentadecanoyl-ACP[acyl-carrier-protein] transferase | 14-methyl-pentadecanoyl-ACP + CoA <-> acyl carrier protein + fa6coa,Iso-C16:0 CoA Isohexadecanoyl-CoA | cytosol | 2.3.1.180 | CGSSA00_RS22865 | -
15-methyl-hexa-decanoyl-ACP[acyl-carrier-protein] transferase | 15-methyl-hexa-decanoyl-ACP + CoA <-> acyl carrier protein + fa11coa, Iso-C17:0 CoA Isoheptadecanoyl-CoA | cytosol | 2.3.1.180 | CGSSA00_RS22865 | -
13-methyl-tetra-decanoyl-ACP[acyl-carrier-protein] transferase | 13-methyl-tetra-decanoyl-ACP + CoA <-> acyl carrier protein + fa3coa,Iso-C15:0 CoA Isopentadecanoyl-CoA | cytosol | 2.3.1.180 | CGSSA00_RS22865 | -
12-methyl-tridecanoyl-ACP[acyl-carrier-protein] transferase | 12-methyl-tridecanoyl-ACP + CoA <-> acyl carrier protein + fa1coa,Iso-C14:0 CoA Isotetradecanoyl-CoA | cytosol | 2.3.1.180 | CGSSA00_RS22865 | -
3-methylbutanoyl-CoA[acyl-carrier-protein] transferase | acyl carrier protein + Isovaleryl-CoA <-> 3-methylbutanoyl-ACP,isovaleryl-ACP + CoA | cytosol | 2.3.1.180 | CGSSA00_RS22865 | -
hexadecanoyl-ACP[acyl-carrier-protein] transferase | CoA + Palmitoyl-ACP (n-C16:0ACP) <-> acyl carrier protein + Palmitoyl-CoA (n-C16:0CoA) | cytosol | 2.3.1.180 | CGSSA00_RS22865 | -
stearyl-ACP[acyl-carrier-protein] transferase | CoA + Octadecanoyl-ACP (n-C18:0ACP) <-> acyl carrier protein + Stearoyl-CoA (n-C18:0CoA) | cytosol | 2.3.1.180 | CGSSA00_RS22865 | -
tetradecanoyl-ACP[acyl-carrier-protein] transferase | CoA + Myristoyl-ACP (n-C14:0ACP) <-> acyl carrier protein + Tetradecanoyl-CoA (n-C14:0CoA) | cytosol | 2.3.1.180 | CGSSA00_RS22865 | -
myristoyl-1-acylglycerol-3-phosphate O-acyltransferase | 1-tetradecanoyl-sn-glycerol 3-phosphate + Tetradecanoyl-CoA (n-C14:0CoA) -> CoA + 1,2-ditetradecanoyl-sn-glycerol 3-phosphate | cytosol | 2.3.1.51 | CGSSA00_RS16875 | -
CDP-diacylglycerol synthetase (n-C14:0) | CTP + H+ + 1,2-ditetradecanoyl-sn-glycerol 3-phosphate -> CDP-1,2-ditetradecanoylglycerol + Diphosphate | cytosol | 2.7.7.41 | CGSSA00_RS23040 | -
Phosphatidylglycerol synthase (n-C14:0) | CDP-1,2-ditetradecanoylglycerol + Glycerol 3-phosphate -> CMP + H+ + Phosphatidylglycerophosphate (ditetradecanoyl, n-C14:0) | cytosol | 2.7.8.5 | CGSSA00_RS23150 | -
stearoyl-1-acylglycerol-3-phosphate O-acyltransferase | 1-octadecanoyl-sn-glycerol 3-phosphate + Stearoyl-CoA (n-C18:0CoA) -> CoA + 1,2-dioctadecanoyl-sn-glycerol 3-phosphate | cytosol | 2.3.1.51 | CGSSA00_RS16875 | -
CDP-diacylglycerol synthetase (n-C18:0) | CTP + H+ + 1,2-dioctadecanoyl-sn-glycerol 3-phosphate -> CDP-1,2-dioctadecanoylglycerol + Diphosphate | cytosol | 2.7.7.41 | CGSSA00_RS23040 | -
Phosphatidylglycerol synthase (n-C18:0) | CDP-1,2-dioctadecanoylglycerol + Glycerol 3-phosphate -> CMP + H+ + Phosphatidylglycerophosphate (dioctadecanoyl, n-C18:0) | cytosol | 2.7.8.5 | CGSSA00_RS23150 | -
phosphatidylglycerol phosphate phosphatase (n-C18:0) | H2O + Phosphatidylglycerophosphate (dioctadecanoyl, n-C18:0) -> Phosphatidylglycerol (dioctadecanoyl, n-C18:0) + phosphate | cytosol | 3.1.3.27 | - | -
stearoyl-cardiolipin synthase | 2 Phosphatidylglycerol (dioctadecanoyl, n-C18:0) <-> cardiolipin (tetraoctadecanoyl, n-C18:0) + Glycerol | cytosol | 2.7.8.- | CGSSA00_RS23435 or CGSSA00_RS27390 | -
myristoyl-cardiolipin synthase | 2 Phosphatidylglycerol (ditetradecanoyl, n-C14:0) <-> cardiolipin (tetratetradecanoyl, n-C14:0) + Glycerol | cytosol | 2.7.8.- | CGSSA00_RS27390 or CGSSA00_RS23435 | -
palmitoyl-cardiolipin synthase | 2 Phosphatidylglycerol (dihexadecanoyl, n-C16:0) <-> cardiolipin (tetrahexadecanoyl, n-C16:0) + Glycerol | cytosol | 2.7.8.- | CGSSA00_RS23435 or CGSSA00_RS27390 | -
anteisopentadecanoyl-cardiolipin synthase | 2 Phosphatidylglycerol (12-methyl-tetradecanoyl, anteiso-C15) <-> cardiolipin (12-methyl-tetradecanoyl, anteiso-C15) + Glycerol | cytosol | 2.7.8.- | CGSSA00_RS23435 or CGSSA00_RS27390 | -
anteisoheptadecanoyl-cardiolipin synthase | 2 Phosphatidylglycerol (14-methyl-hexadecanoyl, anteiso-C17) <-> cardiolipin (14-methyl-hexadecanoyl, anteiso-C17) + Glycerol | cytosol | 2.7.8.- | CGSSA00_RS23435 or CGSSA00_RS27390 | -
isotetradecanoyl-cardiolipin synthase | 2 Phosphatidylglycerol (12-methyltridecanoyl, iso-C14) <-> cardiolipin (12-methyl-tridecanoyl, iso-C14) + Glycerol | cytosol | 2.7.8.- | CGSSA00_RS23435 or CGSSA00_RS27390 | -
isopentadecanoyl-cardiolipin synthase | 2 Phosphatidylglycerol (13-methyltetradecanoyl, iso-C15) <-> cardiolipin (13-methyl-tetradecanoyl, iso-C15) + Glycerol | cytosol | 2.7.8.- | CGSSA00_RS23435 or CGSSA00_RS27390 | -
isohexadecanoyl-cardiolipin synthase | 2 Phosphatidylglycerol (14-methylpentadecanoyl, iso-C16) <-> cardiolipin (14-methyl-pentadecanoyl, iso-C16) + Glycerol | cytosol | 2.7.8.- | CGSSA00_RS23435 or CGSSA00_RS27390 | -
isoheptadecanoyl-cardiolipin synthase | 2 Phosphatidylglycerol (15-methyl-hexadecanoyl, iso-C17) <-> cardiolipin (15-methyl-hexadecanoyl, iso-C17) + Glycerol | cytosol | 2.7.8.- | CGSSA00_RS27390 or CGSSA00_RS23435 | -
Glycerol Kinase | ATP + Glycerol -> ADP + Glycerol 3-phosphate + H+ | cytosol | 2.7.1.30 | CGSSA00_RS23230 | -
glycerol-3-phosphate acyltransferase (C12:0) | Dodecanoyl-ACP (n-C12:0ACP) + Glycerol 3-phosphate -> 1-acyl-sn-glycerol 3-phosphate(2-) + acyl carrier protein | cytosol | 2.3.1.15 | CGSSA00_RS22860 and CGSSA00_RS23620 | -
1-tetradecanoyl-sn-glycerol 3-phosphate O-acyltransferase (n-C12:0) | 1-acyl-sn-glycerol 3-phosphate(2-) + Dodecanoyl-ACP (n-C12:0ACP) -> acyl carrier protein + 1,2-didodecanoyl-sn-glycerol 3-phosphate | cytosol | 2.3.1.51 | CGSSA00_RS16875 | -
CDP-diacylglycerol synthetase (n-C12:0) | CTP + H+ + 1,2-didodecanoyl-sn-glycerol 3-phosphate -> CDP-1,2-didodecanoylglycerol + Diphosphate | cytosol | 2.7.7.41 | CGSSA00_RS23040 | -
Phosphatidylglycerol synthase (n-C12:0) | CDP-1,2-didodecanoylglycerol + Glycerol 3-phosphate -> CMP + H+ + Phosphatidylglycerophosphate (didodecanoyl, n-C12:0) | cytosol | 2.7.8.5 | CGSSA00_RS23150 | -
Lysophospholipase L1 (2-acylglycerophosphotidate, n-C12:0) | 1-acyl-sn-glycerol 3-phosphate(2-) + H2O -> laurate + Glycerol 3-phosphate + H+ | cytosol | 3.1.1.5 | CGSSA00_RS23240 or CGSSA00_RS17100 | -
glycerol-3-phosphate acyltransferase (C14:0) | Glycerol 3-phosphate + Myristoyl-ACP (n-C14:0ACP) -> 1-tetradecanoyl-sn-glycerol 3-phosphate + acyl carrier protein | cytosol | 2.3.1.15 | CGSSA00_RS22860 and CGSSA00_RS23620 | -
1-tetradecanoyl-sn-glycerol 3-phosphate O-acyltransferase (n-C14:0) | 1-tetradecanoyl-sn-glycerol 3-phosphate + Myristoyl-ACP (n-C14:0ACP) -> acyl carrier protein + 1,2-ditetradecanoyl-sn-glycerol 3-phosphate | cytosol | 2.3.1.51 | CGSSA00_RS16875 | -
Lysophospholipase L1 (2-acylglycerophosphotidate, n-C14:0) | 1-tetradecanoyl-sn-glycerol 3-phosphate + H2O -> Glycerol 3-phosphate + H+ + tetradecanoate (n-C14:0) | cytosol | 3.1.1.5 | CGSSA00_RS23240 or CGSSA00_RS17100 | -
glycerol-3-phosphate acyltransferase (C14:1) | Glycerol 3-phosphate + cis-tetradec-7-enoyl-[acyl-carrier protein] (n-C14:1) -> 1-tetradec-7-enoyl-sn-glycerol 3-phosphate + acyl carrier protein | cytosol | 2.3.1.15 | CGSSA00_RS23620 and CGSSA00_RS22860 | -
1-tetradec-7-enoyl-sn-glycerol 3-phosphate O-acyltransferase (n-C14:1) | 1-tetradec-7-enoyl-sn-glycerol 3-phosphate + cis-tetradec-7-enoyl-[acyl-carrier protein] (n-C14:1) -> acyl carrier protein + 1,2-ditetradec-7-enoyl-sn-glycerol 3-phosphate | cytosol | 2.3.1.51 | CGSSA00_RS16875 | -
CDP-diacylglycerol synthetase (n-C14:1) | CTP + H+ + 1,2-ditetradec-7-enoyl-sn-glycerol 3-phosphate -> CDP-1,2-ditetradec-7-enoylglycerol + Diphosphate | cytosol | 2.7.7.41 | CGSSA00_RS23040 | -
Phosphatidylglycerol synthase (n-C14:1) | CDP-1,2-ditetradec-7-enoylglycerol + Glycerol 3-phosphate -> CMP + H+ + Phosphatidylglycerophosphate (ditetradec-7-enoyl, n-C14:1) | cytosol | 2.7.8.5 | CGSSA00_RS23150 | -
Lysophospholipase L1 (2-acylglycerophosphotidate, n-C14:1) | 1-tetradec-7-enoyl-sn-glycerol 3-phosphate + H2O -> Glycerol 3-phosphate + H+ + tetradecenoate (n-C14:1) | cytosol | 3.1.1.5 | CGSSA00_RS23240 or CGSSA00_RS17100 | -
glycerol-3-phosphate acyltransferase (C16:0) | Glycerol 3-phosphate + Palmitoyl-ACP (n-C16:0ACP) -> 1-hexadecanoyl-sn-glycerol 3-phosphate + acyl carrier protein | cytosol | 2.3.1.15 | CGSSA00_RS22860 and CGSSA00_RS23620 | -
palmitoyl-1-acylglycerol-3-phosphate O-acyltransferase | 1-hexadecanoyl-sn-glycerol 3-phosphate + Palmitoyl-CoA (n-C16:0CoA) -> CoA + 1,2-dihexadecanoyl-sn-glycerol 3-phosphate | cytosol | 2.3.1.51 | CGSSA00_RS16875 | -
CDP-diacylglycerol synthetase (n-C16:0) | CTP + H+ + 1,2-dihexadecanoyl-sn-glycerol 3-phosphate -> CDP-1,2-dihexadecanoylglycerol + Diphosphate | cytosol | 2.7.7.41 | CGSSA00_RS23040 | -
Phosphatidylglycerol synthase (n-C16:0) | CDP-1,2-dihexadecanoylglycerol + Glycerol 3-phosphate -> CMP + H+ + Phosphatidylglycerophosphate (dihexadecanoyl, n-C16:0) | cytosol | 2.7.8.5 | CGSSA00_RS23150 | -
1-hexadecanoyl-sn-glycerol 3-phosphate O-acyltransferase (n-C16:0) | 1-hexadecanoyl-sn-glycerol 3-phosphate + Palmitoyl-ACP (n-C16:0ACP) -> acyl carrier protein + 1,2-dihexadecanoyl-sn-glycerol 3-phosphate | cytosol | 2.3.1.51 | CGSSA00_RS16875 | -
Lysophospholipase L1 (2-acylglycerophosphotidate, n-C16:0) | 1-hexadecanoyl-sn-glycerol 3-phosphate + H2O -> Glycerol 3-phosphate + H+ + Hexadecanoate (n-C16:0) | cytosol | 3.1.1.5 | CGSSA00_RS23240 or CGSSA00_RS17100 | -
glycerol-3-phosphate acyltransferase (C16:1) | Glycerol 3-phosphate + cis-hexadec-9-enoyl-[acyl-carrier protein] (n-C16:1) -> 1-hexadec-9-enoyl-sn-glycerol 3-phosphate + acyl carrier protein | cytosol | 2.3.1.15 | CGSSA00_RS23620 and CGSSA00_RS22860 | -
1-hexadec-7-enoyl-sn-glycerol 3-phosphate O-acyltransferase (n-C16:1) | 1-hexadec-9-enoyl-sn-glycerol 3-phosphate + cis-hexadec-9-enoyl-[acyl-carrier protein] (n-C16:1) -> acyl carrier protein + 1,2-dihexadec-9-enoyl-sn-glycerol 3-phosphate | cytosol | 2.3.1.51 | CGSSA00_RS16875 | -
CDP-diacylglycerol synthetase (n-C16:1) | CTP + H+ + 1,2-dihexadec-9-enoyl-sn-glycerol 3-phosphate -> CDP-1,2-dihexadec-9-enoylglycerol + Diphosphate | cytosol | 2.7.7.41 | CGSSA00_RS23040 | -
Phosphatidylglycerol synthase (n-C16:1) | CDP-1,2-dihexadec-9-enoylglycerol + Glycerol 3-phosphate -> CMP + H+ + Phosphatidylglycerophosphate (dihexadec-9-enoyl, n-C16:1) | cytosol | 2.7.8.5 | CGSSA00_RS23150 | -
Lysophospholipase L1 (2-acylglycerophosphotidate, n-C16:1) | 1-hexadec-9-enoyl-sn-glycerol 3-phosphate + H2O -> Glycerol 3-phosphate + H+ + Hexadecenoate (n-C16:1) | cytosol | 3.1.1.5 | CGSSA00_RS17100 or CGSSA00_RS23240 | -
glycerol-3-phosphate acyltransferase (C18:0) | Glycerol 3-phosphate + Octadecanoyl-ACP (n-C18:0ACP) -> 1-octadecanoyl-sn-glycerol 3-phosphate + acyl carrier protein | cytosol | 2.3.1.15 | CGSSA00_RS22860 and CGSSA00_RS23620 | -
1-octadecanoyl-sn-glycerol 3-phosphate O-acyltransferase (n-C18:0) | 1-octadecanoyl-sn-glycerol 3-phosphate + Octadecanoyl-ACP (n-C18:0ACP) -> acyl carrier protein + 1,2-dioctadecanoyl-sn-glycerol 3-phosphate | cytosol | 2.3.1.51 | CGSSA00_RS16875 | -
Phosphatidate phosphatase (n-C18:0) | H2O + 1,2-dioctadecanoyl-sn-glycerol 3-phosphate -> 1,2-Diacyl-sn-glycerol (dioctadecanoyl, n-C18:0) + phosphate | cytosol | 3.1.3.4 | - | -
diacylglycerol kinase (n-C18:0) | 1,2-Diacyl-sn-glycerol (dioctadecanoyl, n-C18:0) + ATP -> ADP + H+ + 1,2-dioctadecanoyl-sn-glycerol 3-phosphate | cytosol | 2.7.1.107 | CGSSA00_RS16070 | -
Lysophospholipase L1 (2-acylglycerophosphotidate, n-C18:0) | 1-octadecanoyl-sn-glycerol 3-phosphate + H2O -> Glycerol 3-phosphate + H+ + octadecanoate (n-C18:0) | cytosol | 3.1.1.5 | CGSSA00_RS23240 or CGSSA00_RS17100 | -
glycerol-3-phosphate acyltransferase (C18:1) | Glycerol 3-phosphate + cis-octadec-11-enoyl-[acyl-carrier protein] (n-C18:1) -> 1-octadec-11-enoyl-sn-glycerol 3-phosphate + acyl carrier protein | cytosol | 2.3.1.15 | CGSSA00_RS23620 and CGSSA00_RS22860 | -
1-octadec-7-enoyl-sn-glycerol 3-phosphate O-acyltransferase (n-C18:1) | 1-octadec-11-enoyl-sn-glycerol 3-phosphate + cis-octadec-11-enoyl-[acyl-carrier protein] (n-C18:1) -> acyl carrier protein + 1,2-dioctadec-11-enoyl-sn-glycerol 3-phosphate | cytosol | 2.3.1.51 | CGSSA00_RS16875 | -
CDP-diacylglycerol synthetase (n-C18:1) | CTP + H+ + 1,2-dioctadec-11-enoyl-sn-glycerol 3-phosphate -> CDP-1,2-dioctadec-11-enoylglycerol + Diphosphate | cytosol | 2.7.7.41 | CGSSA00_RS23040 | -
Phosphatidylglycerol synthase (n-C18:1) | CDP-1,2-dioctadec-11-enoylglycerol + Glycerol 3-phosphate -> CMP + H+ + Phosphatidylglycerophosphate (dioctadec-11-enoyl, n-C18:1) | cytosol | 2.7.8.5 | CGSSA00_RS23150 | -
Lysophospholipase L1 (2-acylglycerophosphotidate, n-C18:1) | 1-octadec-11-enoyl-sn-glycerol 3-phosphate + H2O -> Glycerol 3-phosphate + H+ + octadecenoate (n-C18:1) | cytosol | 3.1.1.5 | CGSSA00_RS17100 or CGSSA00_RS23240 | -
anteisopentadecanoyl-glycerol-3-phosphate O-acyltransferase | fa4coa,Anteiso-C15:0 CoA Anteisopentadecanoyl-CoA + Glycerol 3-phosphate + H+ -> 1-anteisopentadecanoyl-sn-glycerol 3-phosphate (12-methyl-tetradecanoyl, anteiso-C15) + CoA | cytosol | 2.3.1.15 | CGSSA00_RS22860 and CGSSA00_RS23620 | -
anteisopentadecanoyl-1-acylglycerol-3-phosphate O-acyltransferase | 1-anteisopentadecanoyl-sn-glycerol 3-phosphate (12-methyl-tetradecanoyl, anteiso-C15) + fa4coa,Anteiso-C15:0 CoA Anteisopentadecanoyl-CoA -> CoA + H+ + 1,2-dianteisopentadecanoyl-sn-glycerol 3-phosphate (12-methyl-tetradecanoyl, anteiso-C15) | cytosol | 2.3.1.51 | CGSSA00_RS16875 | -
anteisopentadecanoyl-phosphatidate cytidylyltransferase | CTP + H+ + 1,2-dianteisopentadecanoyl-sn-glycerol 3-phosphate (12-methyl-tetradecanoyl, anteiso-C15) -> CDP-1,2-dianteisopentadecanoylglycerol (12-methyl-tetradecanoyl, anteiso-C15) + Diphosphate | cytosol | 2.7.7.41 | CGSSA00_RS23040 | -
anteisopentadecanoyl-CDPdiacylglycerolsn-glycerol-3-phosphate 3-phosphatidyltransferase | CDP-1,2-dianteisopentadecanoylglycerol (12-methyl-tetradecanoyl, anteiso-C15) + Glycerol 3-phosphate -> CMP + H+ + Phosphatidylglycerophosphate (12-methyl-tetradecanoyl, anteiso-C15) | cytosol | 2.7.8.5 | CGSSA00_RS23150 | -
anteisoheptadecanoyl-glycerol-3-phosphate O-acyltransferase | fa12coa,Anteiso-C17:0 CoA Anteisoheptadecanoyl-CoA + Glycerol 3-phosphate -> 1-anteisoheptadecanoyl-sn-glycerol 3-phosphate (14-methyl-hexadecanoyl, anteiso-C17) + CoA | cytosol | 2.3.1.15 | CGSSA00_RS22860 and CGSSA00_RS23620 | -
anteisoheptadecanoyl-1-acylglycerol-3-phosphate O-acyltransferase | 1-anteisoheptadecanoyl-sn-glycerol 3-phosphate (14-methyl-hexadecanoyl, anteiso-C17) + fa12coa,Anteiso-C17:0 CoA Anteisoheptadecanoyl-CoA -> CoA + 1,2-dianteisoheptadecanoyl-sn-glycerol 3-phosphate (14-methyl-hexadecanoyl, anteiso-C17) | cytosol | 2.3.1.51 | CGSSA00_RS16875 | -
anteisoheptadecanoyl-phosphatidate cytidylyltransferase | CTP + H+ + 1,2-dianteisoheptadecanoyl-sn-glycerol 3-phosphate (14-methyl-hexadecanoyl, anteiso-C17) -> CDP-1,2-dianteisoheptadecanoylglycerol (14-methyl-hexadecanoyl, anteiso-C17) + Diphosphate | cytosol | 2.7.7.41 | CGSSA00_RS23040 | -
anteisoheptadecanoyl-CDPdiacylglycerolsn-glycerol-3-phosphate 3-phosphatidyltransferase | CDP-1,2-dianteisoheptadecanoylglycerol (14-methyl-hexadecanoyl, anteiso-C17) + Glycerol 3-phosphate -> CMP + H+ + Phosphatidylglycerophosphate (14-methyl-hexadecanoyl, anteiso-C17) | cytosol | 2.7.8.5 | CGSSA00_RS23150 | -
anteisoheptadecanoyl-Phosphatidylglycerophosphate phosphohydrolase | H2O + Phosphatidylglycerophosphate (14-methyl-hexadecanoyl, anteiso-C17) -> Phosphatidylglycerol (14-methyl-hexadecanoyl, anteiso-C17) + phosphate | cytosol | 3.1.3.27 | - | -
anteisoheptadecanoyl-CDPdiacylglycerol-serine O-phosphatidyltransferase | CDP-1,2-dianteisoheptadecanoylglycerol (14-methyl-hexadecanoyl, anteiso-C17) + L-serine -> CMP + H+ + Phosphatidylserine (14-methyl-hexadecanoyl, anteiso-C17) | cytosol | 2.7.8.8 | - | -
anteisoheptadecanoyl-phosphatidylserine decarboxylase | H+ + Phosphatidylserine (14-methyl-hexadecanoyl, anteiso-C17) -> CO2 + Phosphatidylethanolamine (14-methyl-hexadecanoyl, anteiso-C17) | cytosol | 4.1.1.65 | - | -
anteisoheptadecanoyl-phosphatidic acid phosphatase | H2O + 1,2-dianteisoheptadecanoyl-sn-glycerol 3-phosphate (14-methyl-hexadecanoyl, anteiso-C17) -> 1,2-Dianteisoheptadecanoyl-sn-glycerol + phosphate | cytosol | 3.1.3.4 | - | -
anteisoheptadecanoyl-UDP-glucosyltransferase (monoglucosyl) | 1,2-Dianteisoheptadecanoyl-sn-glycerol + UDPglucose <-> H+ + Monoglucosyl-1,2 dianteisoheptadecanoylglycerol + UDP | cytosol | - | CGSSA00_RS24830 | -
anteisoheptadecanoyl-UDP-glucosyltransferase (diglucosyl) | Monoglucosyl-1,2 dianteisoheptadecanoylglycerol + UDPglucose <-> Diglucosyl-1,2 dianteisoheptadecanoylglycerol + H+ + UDP | cytosol | - | CGSSA00_RS24830 | -
anteisoheptadecanoyl-Diacylglycerol kinase | 1,2-Dianteisoheptadecanoyl-sn-glycerol + ATP -> ADP + H+ + 1,2-dianteisoheptadecanoyl-sn-glycerol 3-phosphate (14-methyl-hexadecanoyl, anteiso-C17) | cytosol | 2.7.1.107 | CGSSA00_RS16070 | -
isotetradecanoyl-glycerol-3-phosphate O-acyltransferase | Glycerol 3-phosphate + H+ + fa1coa,Iso-C14:0 CoA Isotetradecanoyl-CoA -> 1-isotetradecanoyl-sn-glycerol 3-phosphate (12-methyl-tridecanoyl, iso-C14) + CoA | cytosol | 2.3.1.15 | CGSSA00_RS23620 and CGSSA00_RS22860 | -
isotetradecanoyl-1-acylglycerol-3-phosphate O-acyltransferase | 1-isotetradecanoyl-sn-glycerol 3-phosphate (12-methyl-tridecanoyl, iso-C14) + fa1coa,Iso-C14:0 CoA Isotetradecanoyl-CoA -> CoA + H+ + 1,2-diisotetradecanoyl-sn-glycerol 3-phosphate (12-methyl-tridecanoyl, iso-C14) | cytosol | 2.3.1.51 | CGSSA00_RS16875 | -
isotetradecanoyl-phosphatidate cytidylyltransferase | CTP + H+ + 1,2-diisotetradecanoyl-sn-glycerol 3-phosphate (12-methyl-tridecanoyl, iso-C14) -> CDP-1,2-diisotetradecanoylglycerol (12-methyl-tridecanoyl, iso-C14) + Diphosphate | cytosol | 2.7.7.41 | CGSSA00_RS23040 | -
isotetradecanoyl-CDPdiacylglycerolsn-glycerol-3-phosphate 3-phosphatidyltransferase | CDP-1,2-diisotetradecanoylglycerol (12-methyl-tridecanoyl, iso-C14) + Glycerol 3-phosphate -> CMP + H+ + Phosphatidylglycerophosphate (12-methyltridecanoyl, iso-C14) | cytosol | 2.7.8.5 | CGSSA00_RS23150 | -
isopentadecanoyl-glycerol-3-phosphate O-acyltransferase | Glycerol 3-phosphate + H+ + fa3coa,Iso-C15:0 CoA Isopentadecanoyl-CoA -> 1-isopentadecanoyl-sn-glycerol 3-phosphate (13-methyl-tetradecanoyl, iso-C15) + CoA | cytosol | 2.3.1.15 | CGSSA00_RS23620 and CGSSA00_RS22860 | -
isopentadecanoyl-1-acylglycerol-3-phosphate O-acyltransferase | 1-isopentadecanoyl-sn-glycerol 3-phosphate (13-methyl-tetradecanoyl, iso-C15) + fa3coa,Iso-C15:0 CoA Isopentadecanoyl-CoA -> CoA + H+ + 1,2-diisopentadecanoyl-sn-glycerol 3-phosphate (13-methyl-tetradecanoyl, iso-C15) | cytosol | 2.3.1.51 | CGSSA00_RS16875 | -
isopentadecanoyl-phosphatidate cytidylyltransferase | CTP + H+ + 1,2-diisopentadecanoyl-sn-glycerol 3-phosphate (13-methyl-tetradecanoyl, iso-C15) -> CDP-1,2-diisopentadecanoylglycerol (13-methyl-tetradecanoyl, iso-C15) + Diphosphate | cytosol | 2.7.7.41 | CGSSA00_RS23040 | -
isopentadecanoyl-CDPdiacylglycerolsn-glycerol-3-phosphate 3-phosphatidyltransferase | CDP-1,2-diisopentadecanoylglycerol (13-methyl-tetradecanoyl, iso-C15) + Glycerol 3-phosphate -> CMP + H+ + Phosphatidylglycerophosphate (13-methyltetradecanoyl, iso-C15) | cytosol | 2.7.8.5 | CGSSA00_RS23150 | -
isohexadecanoyl-glycerol-3-phosphate O-acyltransferase | Glycerol 3-phosphate + H+ + fa6coa,Iso-C16:0 CoA Isohexadecanoyl-CoA -> 1-isohexadecanoyl-sn-glycerol 3-phosphate (14-methyl-pentadecanoyl, iso-C16) + CoA | cytosol | 2.3.1.15 | CGSSA00_RS22860 and CGSSA00_RS23620 | -
isohexadecanoyl-1-acylglycerol-3-phosphate O-acyltransferase | 1-isohexadecanoyl-sn-glycerol 3-phosphate (14-methyl-pentadecanoyl, iso-C16) + fa6coa,Iso-C16:0 CoA Isohexadecanoyl-CoA -> CoA + H+ + 1,2-diisohexadecanoyl-sn-glycerol 3-phosphate (14-methyl-pentadecanoyl, iso-C16) | cytosol | 2.3.1.51 | CGSSA00_RS16875 | -
isohexadecanoyl-phosphatidate cytidylyltransferase | CTP + H+ + 1,2-diisohexadecanoyl-sn-glycerol 3-phosphate (14-methyl-pentadecanoyl, iso-C16) -> CDP-1,2-diisohexadecanoylglycerol (14-methyl-pentadecanoyl, iso-C16) + Diphosphate | cytosol | 2.7.7.41 | CGSSA00_RS23040 | -
isohexadecanoyl-CDPdiacylglycerolsn-glycerol-3-phosphate 3-phosphatidyltransferase | CDP-1,2-diisohexadecanoylglycerol (14-methyl-pentadecanoyl, iso-C16) + Glycerol 3-phosphate -> CMP + H+ + Phosphatidylglycerophosphate (14-methylpentadecanoyl, iso-C16) | cytosol | 2.7.8.5 | CGSSA00_RS23150 | -
isoheptadecanoyl-glycerol-3-phosphate O-acyltransferase | Glycerol 3-phosphate + fa11coa, Iso-C17:0 CoA Isoheptadecanoyl-CoA -> 1-isoheptadecanoyl-sn-glycerol 3-phosphate (15-methyl-hexadecanoyl, iso-C17) + CoA | cytosol | 2.3.1.15 | CGSSA00_RS22860 and CGSSA00_RS23620 | -
isoheptadecanoyl-1-acylglycerol-3-phosphate O-acyltransferase | 1-isoheptadecanoyl-sn-glycerol 3-phosphate (15-methyl-hexadecanoyl, iso-C17) + fa11coa, Iso-C17:0 CoA Isoheptadecanoyl-CoA -> CoA + 1,2-diisoheptadecanoyl-sn-glycerol 3-phosphate (15-methyl-hexadecanoyl, iso-C17) | cytosol | 2.3.1.51 | CGSSA00_RS16875 | -
isoheptadecanoyl-phosphatidate cytidylyltransferase | CTP + H+ + 1,2-diisoheptadecanoyl-sn-glycerol 3-phosphate (15-methyl-hexadecanoyl, iso-C17) -> CDP-1,2-diisoheptadecanoylglycerol (15-methyl-hexadecanoyl, iso-C17) + Diphosphate | cytosol | 2.7.7.41 | CGSSA00_RS23040 | -
isoheptadecanoyl-CDPdiacylglycerolsn-glycerol-3-phosphate 3-phosphatidyltransferase | CDP-1,2-diisoheptadecanoylglycerol (15-methyl-hexadecanoyl, iso-C17) + Glycerol 3-phosphate -> CMP + H+ + Phosphatidylglycerophosphate (15-methyl-hexadecanoyl, iso-C17) | cytosol | 2.7.8.5 | CGSSA00_RS23150 | -
isoheptadecanoyl-Phosphatidylglycerophosphate phosphohydrolase | H2O + Phosphatidylglycerophosphate (15-methyl-hexadecanoyl, iso-C17) -> Phosphatidylglycerol (15-methyl-hexadecanoyl, iso-C17) + phosphate | cytosol | 3.1.3.27 | - | -
isoheptadecanoyl-CDPdiacylglycerol-serine O-phosphatidyltransferase | CDP-1,2-diisoheptadecanoylglycerol (15-methyl-hexadecanoyl, iso-C17) + L-serine -> CMP + H+ + Phosphatidylserine (15-methyl-hexadecanoyl, iso-C17) | cytosol | 2.7.8.8 | - | -
isoheptadecanoyl-phosphatidylserine decarboxylase | H+ + Phosphatidylserine (15-methyl-hexadecanoyl, iso-C17) -> CO2 + Phosphatidylethanolamine (15-methyl-hexadecanoyl, iso-C17) | cytosol | 4.1.1.65 | - | -
isoheptadecanoyl-phosphatidic acid phosphatase | H2O + 1,2-diisoheptadecanoyl-sn-glycerol 3-phosphate (15-methyl-hexadecanoyl, iso-C17) -> 1,2-Diisoheptadecanoyl-sn-glycerol + phosphate | cytosol | 3.1.3.4 | - | -
isoheptadecanoyl-Diacylglycerol kinase | 1,2-Diisoheptadecanoyl-sn-glycerol + ATP -> ADP + H+ + 1,2-diisoheptadecanoyl-sn-glycerol 3-phosphate (15-methyl-hexadecanoyl, iso-C17) | cytosol | 2.7.1.107 | CGSSA00_RS16070 | -
glycerol-3-phosphate cytidylyltransferase | CTP + Glycerol 3-phosphate + H+ -> CDPglycerol + Diphosphate | cytosol | 2.7.7.39 | CGSSA00_RS24530 | -
Glycerol-3-Phosphate Dehydrogenase (NAD) | Glycerol 3-phosphate + NAD+ <-> Dihydroxyacetone phosphate + H+ + NADH | cytosol | 1.1.1.94 | CGSSA00_RS15565 | -
Alkaline Phosphatase | Dihydroxyacetone phosphate + H2O -> glycerone + phosphate | cytosol | 3.1.3.1 | CGSSA00_RS29100 or CGSSA00_RS29095 | -
glycerol-3-phosphate dehydrogenase (NADP) | Glycerol 3-phosphate + NADP+ -> Dihydroxyacetone phosphate + H+ + NADPH | cytosol | 1.1.1.94 | CGSSA00_RS15565 | -
glycerol-3-phosphate dehydrogenase (ubiquinone-8) | Glycerol 3-phosphate + Ubiquinone-8 -> Dihydroxyacetone phosphate + Ubiquinol-8 | cytosol | 1.1.99.5 | CGSSA00_RS23235 | -
glycerol-3-phosphate dehydrogenase (menaquinone-8) | Glycerol 3-phosphate + Menaquinone 8 -> Dihydroxyacetone phosphate + Menaquinol 8 | cytosol | 1.1.99.5 | CGSSA00_RS23235 | -
glycerol-3-phosphate dehydrogenase (demethylmenaquinone-8) | 2-Demethylmenaquinone 8 + Glycerol 3-phosphate -> 2-Demethylmenaquinol 8 + Dihydroxyacetone phosphate | cytosol | 1.1.99.5 | CGSSA00_RS23235 | -
glycerol 3 phosphate dehydrogenase FAD irreversible | FAD + Glycerol 3-phosphate -> Dihydroxyacetone phosphate + FADH2 | cytosol | - | CGSSA00_RS23235 | -
Phosphatidylserine syntase (n-C18:0) | CDP-1,2-dioctadecanoylglycerol + L-serine -> CMP + H+ + phosphatidylserine (dioctadecanoyl, n-C18:0) | cytosol | 2.7.8.8 | - | -
Phosphatidylserine decarboxylase (n-C18:0) | H+ + phosphatidylserine (dioctadecanoyl, n-C18:0) -> CO2 + phosphatidylethanolamine (dioctadecanoyl, n-C18:0) | cytosol | 4.1.1.65 | - | -
anteisopentadecanoyl-UDP-glucosyltransferase (monoglucosyl) | 1,2-Dianteisopentadecanoyl-sn-glycerol + UDPglucose <-> H+ + Monoglucosyl-1,2 dianteisopentadecanoylglycerol + UDP | cytosol | - | CGSSA00_RS24830 | -
anteisopentadecanoyl-UDP-glucosyltransferase (diglucosyl) | Monoglucosyl-1,2 dianteisopentadecanoylglycerol + UDPglucose <-> Diglucosyl-1,2 dianteisopentadecanoylglycerol + H+ + UDP | cytosol | - | CGSSA00_RS24830 | -
6-carboxyhexanoate-CoA ligase | ATP + CoA + Pimelate -> AMP + Pimeloyl-CoA + Diphosphate | cytosol | 6.2.1.14 | - | -
diacylglycerol kinase (n-C12:0) | 1,2-Diacyl-sn-glycerol (didodecanoyl, n-C12:0) + ATP -> ADP + H+ + 1,2-didodecanoyl-sn-glycerol 3-phosphate | cytosol | 2.7.1.107 | CGSSA00_RS16070 | -
diacylglycerol kinase (n-C14:0) | 1,2-Diacyl-sn-glycerol (ditetradecanoyl, n-C14:0) + ATP -> ADP + H+ + 1,2-ditetradecanoyl-sn-glycerol 3-phosphate | cytosol | 2.7.1.107 | CGSSA00_RS16070 | -
diacylglycerol kinase (n-C14:1) | 1,2-Diacyl-sn-glycerol (ditetradec-7-enoyl, n-C14:1) + ATP -> ADP + H+ + 1,2-ditetradec-7-enoyl-sn-glycerol 3-phosphate | cytosol | 2.7.1.107 | CGSSA00_RS16070 | -
diacylglycerol kinase (n-C16:0) | 1,2-Diacyl-sn-glycerol (dihexadecanoyl, n-C16:0) + ATP -> ADP + H+ + 1,2-dihexadecanoyl-sn-glycerol 3-phosphate | cytosol | 2.7.1.107 | CGSSA00_RS16070 | -
diacylglycerol kinase (n-C16:1) | 1,2-Diacyl-sn-glycerol (dihexadec-9-enoyl, n-C16:1) + ATP -> ADP + H+ + 1,2-dihexadec-9-enoyl-sn-glycerol 3-phosphate | cytosol | 2.7.1.107 | CGSSA00_RS16070 | -
diacylglycerol kinase (n-C18:1) | 1,2-Diacyl-sn-glycerol (dioctadec-11-enoyl, n-C18:1) + ATP -> ADP + H+ + 1,2-dioctadec-11-enoyl-sn-glycerol 3-phosphate | cytosol | 2.7.1.107 | CGSSA00_RS16070 | -
Glycerophosphodiester Phosphodiesterase (Glycerophosphocholine) | sn-Glycero-3-phosphocholine + H2O -> Choline + Glycerol 3-phosphate + H+ | cytosol | 3.1.4.2, 3.1.4.46 | (CGSSA00_RS16840 or CGSSA00_RS25385) or (CGSSA00_RS20355 or CGSSA00_RS22345) | -
anteisopentadecanoyl-Diacylglycerol kinase | 1,2-Dianteisopentadecanoyl-sn-glycerol + ATP -> ADP + H+ + 1,2-dianteisopentadecanoyl-sn-glycerol 3-phosphate (12-methyl-tetradecanoyl, anteiso-C15) | cytosol | 2.7.1.107 | CGSSA00_RS16070 | -
isohexadecanoyl-Diacylglycerol kinase | 1,2-Diisohexadecanoyl-sn-glycerol + ATP -> ADP + H+ + 1,2-diisohexadecanoyl-sn-glycerol 3-phosphate (14-methyl-pentadecanoyl, iso-C16) | cytosol | 2.7.1.107 | CGSSA00_RS16070 | -
isopentadecanoyl-Diacylglycerol kinase | 1,2-Diisopentadecanoyl-sn-glycerol + ATP -> ADP + H+ + 1,2-diisopentadecanoyl-sn-glycerol 3-phosphate (13-methyl-tetradecanoyl, iso-C15) | cytosol | 2.7.1.107 | CGSSA00_RS16070 | -
isotetradecanoyl-Diacylglycerol kinase | 1,2-Diisotetradecanoyl-sn-glycerol + ATP -> ADP + H+ + 1,2-diisotetradecanoyl-sn-glycerol 3-phosphate (12-methyl-tridecanoyl, iso-C14) | cytosol | 2.7.1.107 | CGSSA00_RS16070 | -
Lysophospholipase L1 (2-acylglycerophosphoethanolamine, n-C12:0) | 1-Acyl-sn-glycero-3-phosphoethanolamine (n-C12:0) + H2O -> laurate + sn-Glycero-3-phosphoethanolamine + H+ | cytosol | 3.1.1.5 | CGSSA00_RS23240 or CGSSA00_RS17100 | -
Glycerophosphodiester phosphodiesterase (Glycerophosphoethanolamine) | sn-Glycero-3-phosphoethanolamine + H2O -> Ethanolamine + Glycerol 3-phosphate + H+ | cytosol | 3.1.4.46 | (CGSSA00_RS25385 or CGSSA00_RS16840) or (CGSSA00_RS20355 or CGSSA00_RS22345) | -
Lysophospholipase L1 (2-acylglycerophosphoethanolamine, n-C14:0) | 1-Acyl-sn-glycero-3-phosphoethanolamine (n-C14:0) + H2O -> sn-Glycero-3-phosphoethanolamine + H+ + tetradecanoate (n-C14:0) | cytosol | 3.1.1.5 | CGSSA00_RS17100 or CGSSA00_RS23240 | -
Lysophospholipase L1 (2-acylglycerophosphoethanolamine, n-C14:1) | 1-Acyl-sn-glycero-3-phosphoethanolamine (n-C14:1) + H2O -> sn-Glycero-3-phosphoethanolamine + H+ + tetradecenoate (n-C14:1) | cytosol | 3.1.1.5 | CGSSA00_RS17100 or CGSSA00_RS23240 | -
Lysophospholipase L1 (2-acylglycerophosphoethanolamine, n-C16:0) | 1-Acyl-sn-glycero-3-phosphoethanolamine (n-C16:0) + H2O -> sn-Glycero-3-phosphoethanolamine + H+ + Hexadecanoate (n-C16:0) | cytosol | 3.1.1.5 | CGSSA00_RS23240 or CGSSA00_RS17100 | -
Lysophospholipase L1 (2-acylglycerophosphoethanolamine, n-C16:1) | 1-Acyl-sn-glycero-3-phosphoethanolamine (n-C16:1) + H2O -> sn-Glycero-3-phosphoethanolamine + H+ + Hexadecenoate (n-C16:1) | cytosol | 3.1.1.5 | CGSSA00_RS17100 or CGSSA00_RS23240 | -
Lysophospholipase L1 (2-acylglycerophosphoethanolamine, n-C18:0) | 1-Acyl-sn-glycero-3-phosphoethanolamine (n-C18:0) + H2O -> sn-Glycero-3-phosphoethanolamine + H+ + octadecanoate (n-C18:0) | cytosol | 3.1.1.5 | CGSSA00_RS17100 or CGSSA00_RS23240 | -
Lysophospholipase L1 (2-acylglycerophosphoethanolamine, n-C18:1) | 1-Acyl-sn-glycero-3-phosphoethanolamine (n-C18:1) + H2O -> sn-Glycero-3-phosphoethanolamine + H+ + octadecenoate (n-C18:1) | cytosol | 3.1.1.5 | CGSSA00_RS23240 or CGSSA00_RS17100 | -
Lysophospholipase L1 (2-acylglycerophosphoglycerol, n-C12:0) | 1-Acyl-sn-glycero-3-phosphoglycerol (n-C12:0) + H2O -> laurate + Glycerophosphoglycerol + H+ | cytosol | 3.1.1.5 | CGSSA00_RS23240 or CGSSA00_RS17100 | -
Glycerophosphodiester phosphodiesterase (Glycerophosphoglycerol) | Glycerophosphoglycerol + H2O -> Glycerol 3-phosphate + Glycerol + H+ | cytosol | 3.1.4.46 | (CGSSA00_RS16840 or CGSSA00_RS25385) or (CGSSA00_RS20355 or CGSSA00_RS22345) | -
Lysophospholipase L1 (2-acylglycerophosphoglycerol, n-C14:0) | 1-Acyl-sn-glycero-3-phosphoglycerol (n-C14:0) + H2O -> Glycerophosphoglycerol + H+ + tetradecanoate (n-C14:0) | cytosol | 3.1.1.5 | CGSSA00_RS23240 or CGSSA00_RS17100 | -
Lysophospholipase L1 (2-acylglycerophosphoglycerol, n-C14:1) | 1-Acyl-sn-glycero-3-phosphoglycerol (n-C14:1) + H2O -> Glycerophosphoglycerol + H+ + tetradecenoate (n-C14:1) | cytosol | 3.1.1.5 | CGSSA00_RS23240 or CGSSA00_RS17100 | -
Lysophospholipase L1 (2-acylglycerophosphoglycerol, n-C16:0) | 1-Acyl-sn-glycero-3-phosphoglycerol (n-C16:0) + H2O -> Glycerophosphoglycerol + H+ + Hexadecanoate (n-C16:0) | cytosol | 3.1.1.5 | CGSSA00_RS23240 or CGSSA00_RS17100 | -
Lysophospholipase L1 (2-acylglycerophosphoglycerol, n-C16:1) | 1-Acyl-sn-glycero-3-phosphoglycerol (n-C16:1) + H2O -> Glycerophosphoglycerol + H+ + Hexadecenoate (n-C16:1) | cytosol | 3.1.1.5 | CGSSA00_RS23240 or CGSSA00_RS17100 | -
Lysophospholipase L1 (2-acylglycerophosphoglycerol, n-C18:0) | 1-Acyl-sn-glycero-3-phosphoglycerol (n-C18:0) + H2O -> Glycerophosphoglycerol + H+ + octadecanoate (n-C18:0) | cytosol | 3.1.1.5 | CGSSA00_RS23240 or CGSSA00_RS17100 | -
Lysophospholipase L1 (2-acylglycerophosphoglycerol, n-C18:1) | 1-Acyl-sn-glycero-3-phosphoglycerol (n-C18:1) + H2O -> Glycerophosphoglycerol + H+ + octadecenoate (n-C18:1) | cytosol | 3.1.1.5 | CGSSA00_RS23240 or CGSSA00_RS17100 | -
Lysophospholipase L2 (2-acylglycerophosphotidate, n-C12:0) | 2-dodecanoyl-sn-glycerol 3-phosphate + H2O -> laurate + Glycerol 3-phosphate + 2 H+ | cytosol | 3.1.1.5 | CGSSA00_RS17100 or CGSSA00_RS23240 | -
Lysophospholipase L2 (2-acylglycerophosphotidate, n-C14:0) | 2-tetradecanoyl-sn-glycerol 3-phosphate + H2O -> Glycerol 3-phosphate + 2 H+ + tetradecanoate (n-C14:0) | cytosol | 3.1.1.5 | CGSSA00_RS17100 or CGSSA00_RS23240 | -
Lysophospholipase L2 (2-acylglycerophosphotidate, n-C14:1) | 2-tetradec-7-enoyl-sn-glycerol 3-phosphate + H2O -> Glycerol 3-phosphate + 2 H+ + tetradecenoate (n-C14:1) | cytosol | 3.1.1.5 | CGSSA00_RS17100 or CGSSA00_RS23240 | -
Lysophospholipase L2 (2-acylglycerophosphotidate, n-C16:0) | 2-hexadecanoyl-sn-glycerol 3-phosphate + H2O -> Glycerol 3-phosphate + 2 H+ + Hexadecanoate (n-C16:0) | cytosol | 3.1.1.5 | CGSSA00_RS23240 or CGSSA00_RS17100 | -
Lysophospholipase L2 (2-acylglycerophosphotidate, n-C16:1) | 2-hexadec-9-enoyl-sn-glycerol 3-phosphate + H2O -> Glycerol 3-phosphate + 2 H+ + Hexadecenoate (n-C16:1) | cytosol | 3.1.1.5 | CGSSA00_RS17100 or CGSSA00_RS23240 | -
Lysophospholipase L2 (2-acylglycerophosphotidate, n-C18:0) | 2-octadecanoyl-sn-glycerol 3-phosphate + H2O -> Glycerol 3-phosphate + 2 H+ + octadecanoate (n-C18:0) | cytosol | 3.1.1.5 | CGSSA00_RS23240 or CGSSA00_RS17100 | -
Lysophospholipase L2 (2-acylglycerophosphotidate, n-C18:1) | 2-octadec-11-enoyl-sn-glycerol 3-phosphate + H2O -> Glycerol 3-phosphate + 2 H+ + octadecenoate (n-C18:1) | cytosol | 3.1.1.5 | CGSSA00_RS17100 or CGSSA00_RS23240 | -
Lysophospholipase L2 (2-acylglycerophosphoethanolamine, n-C12:0) | 2-Acyl-sn-glycero-3-phosphoethanolamine (n-C12:0) + H2O -> laurate + sn-Glycero-3-phosphoethanolamine + H+ | cytosol | 3.1.1.5 | CGSSA00_RS17100 or CGSSA00_RS23240 | -
Lysophospholipase L2 (2-acylglycerophosphoethanolamine, n-C14:0) | 2-Acyl-sn-glycero-3-phosphoethanolamine (n-C14:0) + H2O -> sn-Glycero-3-phosphoethanolamine + H+ + tetradecanoate (n-C14:0) | cytosol | 3.1.1.5 | CGSSA00_RS23240 or CGSSA00_RS17100 | -
Lysophospholipase L2 (2-acylglycerophosphoethanolamine, n-C14:1) | 2-Acyl-sn-glycero-3-phosphoethanolamine (n-C14:1) + H2O -> sn-Glycero-3-phosphoethanolamine + H+ + tetradecenoate (n-C14:1) | cytosol | 3.1.1.5 | CGSSA00_RS23240 or CGSSA00_RS17100 | -
Lysophospholipase L2 (2-acylglycerophosphoethanolamine, n-C16:0) | 2-Acyl-sn-glycero-3-phosphoethanolamine (n-C16:0) + H2O -> sn-Glycero-3-phosphoethanolamine + H+ + Hexadecanoate (n-C16:0) | cytosol | 3.1.1.5 | CGSSA00_RS17100 or CGSSA00_RS23240 | -
Lysophospholipase L2 (2-acylglycerophosphoethanolamine, n-C16:1) | 2-Acyl-sn-glycero-3-phosphoethanolamine (n-C16:1) + H2O -> sn-Glycero-3-phosphoethanolamine + H+ + Hexadecenoate (n-C16:1) | cytosol | 3.1.1.5 | CGSSA00_RS23240 or CGSSA00_RS17100 | -
Lysophospholipase L2 (2-acylglycerophosphoethanolamine, n-C18:0) | 2-Acyl-sn-glycero-3-phosphoethanolamine (n-C18:0) + H2O -> sn-Glycero-3-phosphoethanolamine + H+ + octadecanoate (n-C18:0) | cytosol | 3.1.1.5 | CGSSA00_RS23240 or CGSSA00_RS17100 | -
Lysophospholipase L2 (2-acylglycerophosphoethanolamine, n-C18:1) | 2-Acyl-sn-glycero-3-phosphoethanolamine (n-C18:1) + H2O -> sn-Glycero-3-phosphoethanolamine + H+ + octadecenoate (n-C18:1) | cytosol | 3.1.1.5 | CGSSA00_RS23240 or CGSSA00_RS17100 | -
Lysophospholipase L2 (2-acylglycerophosphoglycerol, n-C12:0) | 2-Acyl-sn-glycero-3-phosphoglycerol (n-C12:0) + H2O -> laurate + Glycerophosphoglycerol + H+ | cytosol | 3.1.1.5 | CGSSA00_RS23240 or CGSSA00_RS17100 | -
Lysophospholipase L2 (2-acylglycerophosphoglycerol, n-C14:0) | 2-Acyl-sn-glycero-3-phosphoglycerol (n-C14:0) + H2O -> Glycerophosphoglycerol + H+ + tetradecanoate (n-C14:0) | cytosol | 3.1.1.5 | CGSSA00_RS23240 or CGSSA00_RS17100 | -
Lysophospholipase L2 (2-acylglycerophosphoglycerol, n-C14:1) | 2-Acyl-sn-glycero-3-phosphoglycerol (n-C14:1) + H2O -> Glycerophosphoglycerol + H+ + tetradecenoate (n-C14:1) | cytosol | 3.1.1.5 | CGSSA00_RS17100 or CGSSA00_RS23240 | -
Lysophospholipase L2 (2-acylglycerophosphoglycerol, n-C16:0) | 2-Acyl-sn-glycero-3-phosphoglycerol (n-C16:0) + H2O -> Glycerophosphoglycerol + H+ + Hexadecanoate (n-C16:0) | cytosol | 3.1.1.5 | CGSSA00_RS23240 or CGSSA00_RS17100 | -
Lysophospholipase L2 (2-acylglycerophosphoglycerol, n-C16:1) | 2-Acyl-sn-glycero-3-phosphoglycerol (n-C16:1) + H2O -> Glycerophosphoglycerol + H+ + Hexadecenoate (n-C16:1) | cytosol | 3.1.1.5 | CGSSA00_RS17100 or CGSSA00_RS23240 | -
Lysophospholipase L2 (2-acylglycerophosphoglycerol, n-C18:0) | 2-Acyl-sn-glycero-3-phosphoglycerol (n-C18:0) + H2O -> Glycerophosphoglycerol + H+ + octadecanoate (n-C18:0) | cytosol | 3.1.1.5 | CGSSA00_RS23240 or CGSSA00_RS17100 | -
Lysophospholipase L2 (2-acylglycerophosphoglycerol, n-C18:1) | 2-Acyl-sn-glycero-3-phosphoglycerol (n-C18:1) + H2O -> Glycerophosphoglycerol + H+ + octadecenoate (n-C18:1) | cytosol | 3.1.1.5 | CGSSA00_RS23240 or CGSSA00_RS17100 | -